Fatty acid biosynthesis - Plantactinospora sp. BC1
KEGG pathway plab00061
Organism: Plantactinospora sp. BC1 (Prokaryotes > Bacteria > Actinomycetota > Plantactinospora)
The steps and any description are KEGG's general ones. This genome's genes are matched to them by orthology.
Class: Metabolism > Lipid metabolism

## Fatty acid biosynthesis, elongation (module M00083, complete in this genome)
(1) Acetyl-[acyl-carrier protein] + Malonyl-[acyl-carrier protein] => Acetoacetyl-[acp]. Acetyl-[acyl-carrier protein] + Malonyl-[acyl-carrier protein] <=> Acetoacetyl-[acp] + CO2 + Acyl-carrier protein (R04355, EC 2.3.1.179). Catalysed by 3-oxoacyl-[acyl-carrier-protein] synthase II: C6361_05260, C6361_05265, C6361_09520, C6361_09530, C6361_09535, C6361_09550, C6361_09560, C6361_22405, fabF (C6361_33805).
(2) Acetoacetyl-[acp] <=> (3R)-3-Hydroxybutanoyl-[acyl-carrier protein]. (3R)-3-Hydroxybutanoyl-[acyl-carrier protein] + NADP+ <=> Acetoacetyl-[acp] + NADPH + H+ (R04533, EC 1.1.1.100). Catalysed by 3-oxoacyl-[acyl-carrier protein] reductase: C6361_00055, C6361_01730, C6361_02685, C6361_04405, C6361_05370, fabG (C6361_09485), C6361_11980, C6361_17275, C6361_23530, C6361_24245, C6361_24710, C6361_25280, C6361_31630, C6361_32380.
(3) (3R)-3-Hydroxybutanoyl-[acyl-carrier protein] <=> But-2-enoyl-[acyl-carrier protein]. (3R)-3-Hydroxybutanoyl-[acyl-carrier protein] <=> But-2-enoyl-[acyl-carrier protein] + H2O (R04428, EC 4.2.1.59). Catalysed by 3-hydroxyacyl-[acyl-carrier-protein] dehydratase: C6361_09490, C6361_09495.
(4) But-2-enoyl-[acyl-carrier protein] <=> Butyryl-[acp]. Butyryl-[acp] + NADP+ <=> But-2-enoyl-[acyl-carrier protein] + NADPH + H+ (R04430, EC 1.3.1.104). Catalysed by enoyl-[acyl-carrier protein] reductase III: C6361_09525.
(5) Butyryl-[acp] + Malonyl-[acyl-carrier protein] => 3-Oxohexanoyl-[acp]. Butyryl-[acp] + Malonyl-[acyl-carrier protein] <=> 3-Oxohexanoyl-[acp] + CO2 + Acyl-carrier protein (R04952, EC 2.3.1.179). Catalysed by 3-oxoacyl-[acyl-carrier-protein] synthase II: C6361_05260, C6361_05265, C6361_09520, C6361_09530, C6361_09535, C6361_09550, C6361_09560, C6361_22405, fabF.
(6) 3-Oxohexanoyl-[acp] <=> (3R)-3-Hydroxyhexanoyl-[acyl-carrier protein]. (3R)-3-Hydroxyhexanoyl-[acyl-carrier protein] + NADP+ <=> 3-Oxohexanoyl-[acp] + NADPH + H+ (R04953, EC 1.1.1.100). Catalysed by 3-oxoacyl-[acyl-carrier protein] reductase: C6361_00055, C6361_01730, C6361_02685, C6361_04405, C6361_05370, fabG, C6361_11980, C6361_17275, C6361_23530, C6361_24245, C6361_24710, C6361_25280, C6361_31630, C6361_32380.
(7) (3R)-3-Hydroxyhexanoyl-[acyl-carrier protein] <=> trans-Hex-2-enoyl-[acp]. (3R)-3-Hydroxyhexanoyl-[acyl-carrier protein] <=> trans-Hex-2-enoyl-[acp] + H2O (R04954, EC 4.2.1.59). Catalysed by 3-hydroxyacyl-[acyl-carrier-protein] dehydratase: C6361_09490, C6361_09495.
(8) trans-Hex-2-enoyl-[acp] <=> Hexanoyl-[acp]. Hexanoyl-[acp] + NADP+ <=> trans-Hex-2-enoyl-[acp] + NADPH + H+ (R04956, EC 1.3.1.104). Catalysed by enoyl-[acyl-carrier protein] reductase III: C6361_09525.
(9) Hexanoyl-[acp] + Malonyl-[acyl-carrier protein] => 3-Oxooctanoyl-[acp]. Hexanoyl-[acp] + Malonyl-[acyl-carrier protein] <=> 3-Oxooctanoyl-[acp] + CO2 + Acyl-carrier protein (R04957, EC 2.3.1.179). Catalysed by 3-oxoacyl-[acyl-carrier-protein] synthase II: C6361_05260, C6361_05265, C6361_09520, C6361_09530, C6361_09535, C6361_09550, C6361_09560, C6361_22405, fabF.
(10) 3-Oxooctanoyl-[acp] <=> (3R)-3-Hydroxyoctanoyl-[acyl-carrier protein]. (3R)-3-Hydroxyoctanoyl-[acyl-carrier protein] + NADP+ <=> 3-Oxooctanoyl-[acp] + NADPH + H+ (R04536, EC 1.1.1.100). Catalysed by 3-oxoacyl-[acyl-carrier protein] reductase: C6361_00055, C6361_01730, C6361_02685, C6361_04405, C6361_05370, fabG, C6361_11980, C6361_17275, C6361_23530, C6361_24245, C6361_24710, C6361_25280, C6361_31630, C6361_32380.
(11) (3R)-3-Hydroxyoctanoyl-[acyl-carrier protein] <=> trans-Oct-2-enoyl-[acp]. (3R)-3-Hydroxyoctanoyl-[acyl-carrier protein] <=> trans-Oct-2-enoyl-[acp] + H2O (R04537, EC 4.2.1.59). Catalysed by 3-hydroxyacyl-[acyl-carrier-protein] dehydratase: C6361_09490, C6361_09495.
(12) trans-Oct-2-enoyl-[acp] <=> Octanoyl-[acp]. Octanoyl-[acp] + NADP+ <=> trans-Oct-2-enoyl-[acp] + NADPH + H+ (R04959, EC 1.3.1.104). Catalysed by enoyl-[acyl-carrier protein] reductase III: C6361_09525.
(13) Octanoyl-[acp] + Malonyl-[acyl-carrier protein] => 3-Oxodecanoyl-[acp]. Octanoyl-[acp] + Malonyl-[acyl-carrier protein] <=> 3-Oxodecanoyl-[acp] + CO2 + Acyl-carrier protein (R04960, EC 2.3.1.179). Catalysed by 3-oxoacyl-[acyl-carrier-protein] synthase II: C6361_05260, C6361_05265, C6361_09520, C6361_09530, C6361_09535, C6361_09550, C6361_09560, C6361_22405, fabF.
(14) 3-Oxodecanoyl-[acp] <=> (3R)-3-Hydroxydecanoyl-[acyl-carrier protein]. (3R)-3-Hydroxydecanoyl-[acyl-carrier protein] + NADP+ <=> 3-Oxodecanoyl-[acp] + NADPH (R04534, EC 1.1.1.100). Catalysed by 3-oxoacyl-[acyl-carrier protein] reductase: C6361_00055, C6361_01730, C6361_02685, C6361_04405, C6361_05370, fabG, C6361_11980, C6361_17275, C6361_23530, C6361_24245, C6361_24710, C6361_25280, C6361_31630, C6361_32380.
(15) (3R)-3-Hydroxydecanoyl-[acyl-carrier protein] <=> trans-Dec-2-enoyl-[acp]. (3R)-3-Hydroxydecanoyl-[acyl-carrier protein] <=> trans-Dec-2-enoyl-[acp] + H2O (R04535, EC 4.2.1.59). Catalysed by 3-hydroxyacyl-[acyl-carrier-protein] dehydratase: C6361_09490, C6361_09495.
(16) trans-Dec-2-enoyl-[acp] <=> Decanoyl-[acp]. Decanoyl-[acp] + NADP+ <=> trans-Dec-2-enoyl-[acp] + NADPH + H+ (R04962, EC 1.3.1.104). Catalysed by enoyl-[acyl-carrier protein] reductase III: C6361_09525.
(17) Decanoyl-[acp] + Malonyl-[acyl-carrier protein] => 3-Oxododecanoyl-[acp]. Decanoyl-[acp] + Malonyl-[acyl-carrier protein] <=> 3-Oxododecanoyl-[acp] + CO2 + Acyl-carrier protein (R04963, EC 2.3.1.179). Catalysed by 3-oxoacyl-[acyl-carrier-protein] synthase II: C6361_05260, C6361_05265, C6361_09520, C6361_09530, C6361_09535, C6361_09550, C6361_09560, C6361_22405, fabF.
(18) 3-Oxododecanoyl-[acp] <=> (3R)-3-Hydroxydodecanoyl-[acyl-carrier protein]. (3R)-3-Hydroxydodecanoyl-[acyl-carrier protein] + NADP+ <=> 3-Oxododecanoyl-[acp] + NADPH + H+ (R04964, EC 1.1.1.100). Catalysed by 3-oxoacyl-[acyl-carrier protein] reductase: C6361_00055, C6361_01730, C6361_02685, C6361_04405, C6361_05370, fabG, C6361_11980, C6361_17275, C6361_23530, C6361_24245, C6361_24710, C6361_25280, C6361_31630, C6361_32380.
(19) (3R)-3-Hydroxydodecanoyl-[acyl-carrier protein] <=> trans-Dodec-2-enoyl-[acp]. (3R)-3-Hydroxydodecanoyl-[acyl-carrier protein] <=> trans-Dodec-2-enoyl-[acp] + H2O (R04965, EC 4.2.1.59). Catalysed by 3-hydroxyacyl-[acyl-carrier-protein] dehydratase: C6361_09490, C6361_09495.
(20) trans-Dodec-2-enoyl-[acp] <=> Dodecanoyl-[acyl-carrier protein]. Dodecanoyl-[acyl-carrier protein] + NADP+ <=> trans-Dodec-2-enoyl-[acp] + NADPH + H+ (R04725, EC 1.3.1.104). Catalysed by enoyl-[acyl-carrier protein] reductase III: C6361_09525.
(21) Dodecanoyl-[acyl-carrier protein] + Malonyl-[acyl-carrier protein] => 3-Oxotetradecanoyl-[acp]. Dodecanoyl-[acyl-carrier protein] + Malonyl-[acyl-carrier protein] <=> 3-Oxotetradecanoyl-[acp] + CO2 + Acyl-carrier protein (R04726, EC 2.3.1.179). Catalysed by 3-oxoacyl-[acyl-carrier-protein] synthase II: C6361_05260, C6361_05265, C6361_09520, C6361_09530, C6361_09535, C6361_09550, C6361_09560, C6361_22405, fabF.
(22) 3-Oxotetradecanoyl-[acp] <=> (3R)-3-Hydroxytetradecanoyl-[acyl-carrier protein]. (3R)-3-Hydroxytetradecanoyl-[acyl-carrier protein] + NADP+ <=> 3-Oxotetradecanoyl-[acp] + NADPH + H+ (R04566, EC 1.1.1.100). Catalysed by 3-oxoacyl-[acyl-carrier protein] reductase: C6361_00055, C6361_01730, C6361_02685, C6361_04405, C6361_05370, fabG, C6361_11980, C6361_17275, C6361_23530, C6361_24245, C6361_24710, C6361_25280, C6361_31630, C6361_32380.
(23) (3R)-3-Hydroxytetradecanoyl-[acyl-carrier protein] <=> trans-Tetradec-2-enoyl-[acp]. (3R)-3-Hydroxytetradecanoyl-[acyl-carrier protein] <=> trans-Tetradec-2-enoyl-[acp] + H2O (R04568, EC 4.2.1.59). Catalysed by 3-hydroxyacyl-[acyl-carrier-protein] dehydratase: C6361_09490, C6361_09495.
(24) trans-Tetradec-2-enoyl-[acp] <=> Tetradecanoyl-[acp]. Tetradecanoyl-[acp] + NADP+ <=> trans-Tetradec-2-enoyl-[acp] + NADPH + H+ (R04967, EC 1.3.1.104). Catalysed by enoyl-[acyl-carrier protein] reductase III: C6361_09525.
(25) Tetradecanoyl-[acp] + Malonyl-[acyl-carrier protein] => 3-Oxohexadecanoyl-[acp]. Tetradecanoyl-[acp] + Malonyl-[acyl-carrier protein] <=> 3-Oxohexadecanoyl-[acp] + CO2 + Acyl-carrier protein (R04968, EC 2.3.1.179). Catalysed by 3-oxoacyl-[acyl-carrier-protein] synthase II: C6361_05260, C6361_05265, C6361_09520, C6361_09530, C6361_09535, C6361_09550, C6361_09560, C6361_22405, fabF.
(26) 3-Oxohexadecanoyl-[acp] <=> (3R)-3-Hydroxypalmitoyl-[acyl-carrier protein]. (3R)-3-Hydroxypalmitoyl-[acyl-carrier protein] + NADP+ <=> 3-Oxohexadecanoyl-[acp] + NADPH + H+ (R04543, EC 1.1.1.100). Catalysed by 3-oxoacyl-[acyl-carrier protein] reductase: C6361_00055, C6361_01730, C6361_02685, C6361_04405, C6361_05370, fabG, C6361_11980, C6361_17275, C6361_23530, C6361_24245, C6361_24710, C6361_25280, C6361_31630, C6361_32380.
(27) (3R)-3-Hydroxypalmitoyl-[acyl-carrier protein] <=> trans-Hexadec-2-enoyl-[acp]. (3R)-3-Hydroxypalmitoyl-[acyl-carrier protein] <=> trans-Hexadec-2-enoyl-[acp] + H2O (R04544, EC 4.2.1.59). Catalysed by 3-hydroxyacyl-[acyl-carrier-protein] dehydratase: C6361_09490, C6361_09495.
(28) trans-Hexadec-2-enoyl-[acp] <=> Hexadecanoyl-[acp]. Hexadecanoyl-[acp] + NADP+ <=> trans-Hexadec-2-enoyl-[acp] + NADPH + H+ (R04970, EC 1.3.1.104). Catalysed by enoyl-[acyl-carrier protein] reductase III: C6361_09525.

## Fatty acid biosynthesis, initiation (module M00082, partly present)
(1) Acetyl-CoA <=> Malonyl-CoA. ATP + Acetyl-CoA + HCO3- <=> ADP + Orthophosphate + Malonyl-CoA (R00742, EC 6.4.1.2). Catalysed by acetyl-CoA carboxylase, biotin carboxylase subunit: C6361_06755, C6361_09505, C6361_17410; acetyl-CoA carboxylase biotin carboxyl carrier protein: accB (C6361_06760), C6361_09510, C6361_14465; acetyl-CoA/propionyl-CoA/long-chain acyl-CoA carboxylase, biotin carboxylase, biotin carboxyl carrier protein: C6361_12690.
(2) Malonyl-CoA => Malonyl-[acyl-carrier protein]. Malonyl-CoA + Acyl-carrier protein <=> CoA + Malonyl-[acyl-carrier protein] (R01626, EC 2.3.1.39). Catalysed by [acyl-carrier-protein] S-malonyltransferase: C6361_33790.
(3) From the substrate of step 1: Acetyl-CoA => Acetyl-[acyl-carrier protein]. Reaction R01624. No gene is listed for this step.
(4) Acetyl-[acyl-carrier protein] + Malonyl-[acyl-carrier protein] => Acetoacetyl-[acp]. Reaction R04355 (C6361_05260, C6361_05265, C6361_09520, C6361_09530, C6361_09535, C6361_09550, C6361_09560, C6361_22405, fabF), as in step 1 of module M00083.
  Alternative to steps 3-4: Acetyl-CoA + Malonyl-[acyl-carrier protein] => Acetoacetyl-[acp]. Acetyl-CoA + Malonyl-[acyl-carrier protein] <=> Acetoacetyl-[acp] + CoA + CO2 (R10707, EC 2.3.1.180). Catalysed by 3-oxoacyl-[acyl-carrier-protein] synthase III: C6361_01465, C6361_24115, C6361_33795.

## Further reactions
  Hexadecanoic acid => Palmitoyl-CoA. ATP + Hexadecanoic acid + CoA <=> AMP + Palmitoyl-CoA + Diphosphate (R01280, EC 6.2.1.3). Catalysed by long-chain-fatty-acid---CoA ligase: C6361_00530, C6361_04830, C6361_07525, C6361_11755, C6361_28080, C6361_34875.
  Acyl-[acyl-carrier protein] + Malonyl-[acyl-carrier protein] => 3-Oxoacyl-[acyl-carrier protein]. Acyl-[acyl-carrier protein] + Malonyl-[acyl-carrier protein] <=> 3-Oxoacyl-[acyl-carrier protein] + CO2 + Acyl-carrier protein (R02768, EC 2.3.1.179). Catalysed by 3-oxoacyl-[acyl-carrier-protein] synthase II: C6361_05260, C6361_05265, C6361_09520, C6361_09530, C6361_09535, C6361_09550, C6361_09560, C6361_22405, fabF.
  3-Oxoacyl-[acyl-carrier protein] <=> (3R)-3-Hydroxyacyl-[acyl-carrier protein]. (3R)-3-Hydroxyacyl-[acyl-carrier protein] + NADP+ <=> 3-Oxoacyl-[acyl-carrier protein] + NADPH + H+ (R02767, EC 1.1.1.100). Catalysed by 3-oxoacyl-[acyl-carrier protein] reductase: C6361_00055, C6361_01730, C6361_02685, C6361_04405, C6361_05370, fabG, C6361_11980, C6361_17275, C6361_23530, C6361_24245, C6361_24710, C6361_25280, C6361_31630, C6361_32380.
  (3R)-3-Hydroxyacyl-[acyl-carrier protein] <=> trans-2,3-Dehydroacyl-[acyl-carrier protein]. (3R)-3-Hydroxyacyl-[acyl-carrier protein] <=> trans-2,3-Dehydroacyl-[acyl-carrier protein] + H2O (R10208, EC 4.2.1.59). Catalysed by 3-hydroxyacyl-[acyl-carrier-protein] dehydratase: C6361_09490, C6361_09495.
  trans-2,3-Dehydroacyl-[acyl-carrier protein] <=> Acyl-[acyl-carrier protein]. Acyl-[acyl-carrier protein] + NADP+ <=> trans-2,3-Dehydroacyl-[acyl-carrier protein] + NADPH + H+ (R01404, EC 1.3.1.104). Catalysed by enoyl-[acyl-carrier protein] reductase III: C6361_09525.
  Hexadecanoyl-[acp] + Malonyl-[acyl-carrier protein] => 3-Oxostearoyl-[acp]. Hexadecanoyl-[acp] + Malonyl-[acyl-carrier protein] <=> 3-Oxostearoyl-[acp] + Acyl-carrier protein + CO2 (R07762, EC 2.3.1.179). Catalysed by 3-oxoacyl-[acyl-carrier-protein] synthase II: C6361_05260, C6361_05265, C6361_09520, C6361_09530, C6361_09535, C6361_09550, C6361_09560, C6361_22405, fabF.
  3-Oxostearoyl-[acp] <=> (3R)-3-Hydroxyoctadecanoyl-[acyl-carrier protein]. 3-Oxostearoyl-[acp] + NADPH + H+ <=> (3R)-3-Hydroxyoctadecanoyl-[acyl-carrier protein] + NADP+ (R07763, EC 1.1.1.100). Catalysed by 3-oxoacyl-[acyl-carrier protein] reductase: C6361_00055, C6361_01730, C6361_02685, C6361_04405, C6361_05370, fabG, C6361_11980, C6361_17275, C6361_23530, C6361_24245, C6361_24710, C6361_25280, C6361_31630, C6361_32380.
  (3R)-3-Hydroxyoctadecanoyl-[acyl-carrier protein] <=> (2E)-Octadecenoyl-[acp]. (3R)-3-Hydroxyoctadecanoyl-[acyl-carrier protein] <=> (2E)-Octadecenoyl-[acp] + H2O (R07764, EC 2.3.1.-, 4.2.1.-). Catalysed by 3-hydroxyacyl-[acyl-carrier-protein] dehydratase: C6361_09490, C6361_09495.
  Octadecanoyl-[acyl-carrier protein] => Oleoyl-[acyl-carrier protein]. Octadecanoyl-[acyl-carrier protein] + 2 Reduced ferredoxin + Oxygen + 2 H+ <=> Oleoyl-[acyl-carrier protein] + 2 Oxidized ferredoxin + 2 H2O (R03370, EC 1.14.19.2). Catalysed by acyl-[acyl-carrier protein] desaturase: C6361_23445.
  Hexadecanoyl-[acp] => Hexadecenoyl-[acyl-carrier protein]. Hexadecanoyl-[acp] + 2 Reduced ferredoxin + Oxygen + 2 H+ <=> Hexadecenoyl-[acyl-carrier protein] + 2 Oxidized ferredoxin + 2 H2O (R08161, EC 1.14.19.2). Catalysed by acyl-[acyl-carrier protein] desaturase: C6361_23445.
  Long-chain fatty acid => Long-chain acyl-CoA. ATP + Long-chain fatty acid + CoA <=> AMP + Diphosphate + Long-chain acyl-CoA (R00390, EC 6.2.1.3). Catalysed by long-chain-fatty-acid---CoA ligase: C6361_00530, C6361_04830, C6361_07525, C6361_11755, C6361_28080, C6361_34875.

## Other genes on the map
  C6361_00520: hypothetical protein [K02078]
  C6361_01450: acyl carrier protein [K02078]
  C6361_05270: hypothetical protein [K02078]
  C6361_09500: polyketide-8 synthase acyl carrier protein [K02078]
  C6361_09565: acyl carrier protein [K02078]
  C6361_23960: hypothetical protein [K02078]
  C6361_24130: phosphopantetheine-binding protein [K02078]
  C6361_33800: acyl carrier protein [K02078]

## Modules complete in this genome
  beta-Oxidation, acyl-CoA synthesis (M00086)
  Fatty acid biosynthesis, elongation (M00083)
